A KEGG organism pathway
Organism: Peredibacter starrii (Prokaryotes > Bacteria > Bdellovibrionota > Peredibacter) (part 4 of 6)
Genes are placed on KEGG's reference pathway by orthology. The organism may not use every step.

## Reaction sequence 56
6) (R)-5-Diphosphomevalonate <=> Isopentenyl diphosphate. ATP + (R)-5-Diphosphomevalonate <=> ADP + Orthophosphate + Isopentenyl diphosphate + CO2 (R01121, EC 4.1.1.33). Catalysed by diphosphomevalonate decarboxylase: mvaD (SOO65_10660).
7) Isopentenyl diphosphate <=> Dimethylallyl diphosphate (R01123, EC 5.3.3.2). Catalysed by isopentenyl-diphosphate Delta-isomerase: SOO65_10645.

## Reaction sequence 57 (genes listed for only part of it)
1) L-Methionine <=> S-Adenosyl-L-methionine. Reaction R00177 (metK), as in step 1 of reaction sequence 41.
2) S-Adenosyl-L-methionine <=> S-Adenosyl-L-homocysteine. S-Adenosyl-L-methionine + DNA cytosine <=> S-Adenosyl-L-homocysteine + 5-Methylcytosine in DNA (R04858, EC 2.1.1.37). Catalysed by DNA (cytosine-5)-methyltransferase 1: SOO65_11190.
3) S-Adenosyl-L-homocysteine <=> L-Homocysteine. S-Adenosyl-L-homocysteine + H2O <=> Adenosine + L-Homocysteine (R00192, EC 3.13.2.1). Catalysed by adenosylhomocysteinase: ahcY (SOO65_04240).
4) L-Serine + L-Homocysteine <=> L-Cystathionine. Reaction R01290. No gene is listed for this step.

## Reaction sequence 58 (genes listed for only part of it)
1) Tetrahydrofolate <=> 5,10-Methylenetetrahydrofolate. Reaction R00945 (glyA), as in step 1 of reaction sequence 52.
2) 5,10-Methylenetetrahydrofolate <=> 5,10-Methenyltetrahydrofolate. 5,10-Methylenetetrahydrofolate + NADP+ <=> 5,10-Methenyltetrahydrofolate + NADPH (R01220, EC 1.5.1.5). Catalysed by methylenetetrahydrofolate dehydrogenase (NADP+) / methenyltetrahydrofolate cyclohydrolase: SOO65_00800.
3) 5,10-Methenyltetrahydrofolate <=> 10-Formyltetrahydrofolate. 5,10-Methenyltetrahydrofolate + H2O <=> 10-Formyltetrahydrofolate + H+ (R01655, EC 3.5.4.9). Catalysed by methylenetetrahydrofolate dehydrogenase (NADP+) / methenyltetrahydrofolate cyclohydrolase: SOO65_00800.
4) 10-Formyltetrahydrofolate <=> Tetrahydrofolate. Reaction R00943. No gene is listed for this step.

## Reaction sequence 59 (genes listed for only part of it)
1) L-Valine <=> 3-Methyl-2-oxobutanoic acid. Reaction R01214 (SOO65_17905), as in step 5 of reaction sequence 48.
2) 3-Methyl-2-oxobutanoic acid <=> 2-Dehydropantoate. 5,10-Methylenetetrahydrofolate + 3-Methyl-2-oxobutanoic acid + H2O <=> Tetrahydrofolate + 2-Dehydropantoate (R01226, EC 2.1.2.11). Catalysed by 3-methyl-2-oxobutanoate hydroxymethyltransferase: panB (SOO65_18165).
3) 2-Dehydropantoate <=> (R)-Pantoate. Reaction R02472. No gene is listed for this step.
4) New starting compound: L-Aspartate <=> beta-Alanine. Reaction R00489. No gene is listed for this step.
5) (R)-Pantoate + beta-Alanine <=> Pantothenate. ATP + (R)-Pantoate + beta-Alanine <=> AMP + Diphosphate + Pantothenate (R02473, EC 6.3.2.1). Catalysed by pantoate--beta-alanine ligase: panC (SOO65_18180).

## Reaction sequence 60
1) Phosphoenolpyruvate <=> Oxaloacetate. Reaction R00345 (SOO65_01650), as in step 3 of reaction sequence 39.
2) Oxaloacetate <=> L-Aspartate. L-Aspartate + 2-Oxoglutarate <=> Oxaloacetate + L-Glutamate (R00355, EC 2.6.1.1). Catalysed by aspartate aminotransferase: SOO65_17030, SOO65_19340.
3) L-Aspartate <=> Oxaloacetate. Reaction R00355 (SOO65_17030, SOO65_19340), as in step 2 of reaction sequence 60.
4) Oxaloacetate <=> Phosphoenolpyruvate. ATP + Oxaloacetate <=> ADP + Phosphoenolpyruvate + CO2 (R00341, EC 4.1.1.49). Catalysed by phosphoenolpyruvate carboxykinase (ATP): SOO65_08065.

## Reaction sequence 61 (genes listed for only part of it)
1) D-Glucose 1-phosphate <=> dTDP-glucose. dTTP + D-Glucose 1-phosphate <=> Diphosphate + dTDP-glucose (R02328, EC 2.7.7.24). Catalysed by glucose-1-phosphate thymidylyltransferase: rfbA (SOO65_03590).
2) dTDP-glucose <=> dTDP-4-oxo-6-deoxy-D-glucose. dTDP-glucose <=> dTDP-4-oxo-6-deoxy-D-glucose + H2O (R06513, EC 4.2.1.46). Catalysed by dTDP-glucose 4,6-dehydratase: rfbB (SOO65_03585).
3) dTDP-4-oxo-6-deoxy-D-glucose <=> dTDP-4-dehydro-beta-L-rhamnose. Reaction R06514. No gene is listed for this step.
4) dTDP-4-dehydro-beta-L-rhamnose <=> dTDP-L-rhamnose. dTDP-L-rhamnose + NADP+ <=> dTDP-4-dehydro-beta-L-rhamnose + NADPH + H+ (R02777, EC 1.1.1.133). Catalysed by dTDP-4-dehydrorhamnose reductase: SOO65_02365.

## Reaction sequence 62 (genes listed for only part of it)
1) L-Arginine <=> N2-Succinyl-L-arginine. Succinyl-CoA + L-Arginine <=> CoA + N2-Succinyl-L-arginine (R00832, EC 2.3.1.109). Catalysed by arginine N-succinyltransferase: SOO65_00925, SOO65_05010.
2) N2-Succinyl-L-arginine <=> N2-Succinyl-L-ornithine. Reaction R04189. No gene is listed for this step.
3) N2-Succinyl-L-ornithine <=> N-Succinyl-L-glutamate 5-semialdehyde. Reaction R04217. No gene is listed for this step.
4) N-Succinyl-L-glutamate 5-semialdehyde <=> N-Succinyl-L-glutamate. N-Succinyl-L-glutamate 5-semialdehyde + NAD+ + H2O <=> N-Succinyl-L-glutamate + NADH + H+ (R05049, EC 1.2.1.71). Catalysed by succinylglutamic semialdehyde dehydrogenase: SOO65_04980.
5) N-Succinyl-L-glutamate <=> L-Glutamate. N-Succinyl-L-glutamate + H2O <=> L-Glutamate + Succinate (R00411, EC 3.5.1.96). Catalysed by succinylglutamate desuccinylase: SOO65_12890.

## Reaction sequence 63 (genes listed for only part of it)
1) Sedoheptulose 7-phosphate <=> D-glycero-alpha-D-manno-Heptose 7-phosphate (R09769, EC 5.3.1.28). Catalysed by D-sedoheptulose 7-phosphate isomerase: gmhA.
2) D-glycero-alpha-D-manno-Heptose 7-phosphate <=> D-glycero-alpha-D-manno-Heptose 1,7-bisphosphate. D-glycero-alpha-D-manno-Heptose 7-phosphate + ATP <=> D-glycero-alpha-D-manno-Heptose 1,7-bisphosphate + ADP (R09770, EC 2.7.1.168). Catalysed by D-glycero-alpha-D-manno-heptose-7-phosphate kinase: SOO65_05750.
3) D-glycero-alpha-D-manno-Heptose 1,7-bisphosphate <=> D-glycero-alpha-D-manno-Heptose 1-phosphate. D-glycero-alpha-D-manno-Heptose 1,7-bisphosphate + H2O <=> D-glycero-alpha-D-manno-Heptose 1-phosphate + Orthophosphate (R09771, EC 3.1.3.83). Catalysed by D-glycero-D-manno-heptose 1,7-bisphosphate phosphatase: SOO65_10605, SOO65_19840.
4) D-glycero-alpha-D-manno-Heptose 1-phosphate <=> GDP-D-glycero-alpha-D-manno-heptose. Reaction R09772. No gene is listed for this step.

## Reaction sequence 64 (genes listed for only part of it)
1) Propanoyl-CoA <=> (S)-Methylmalonyl-CoA. Reaction R01859. No gene is listed for this step.
2) (S)-Methylmalonyl-CoA <=> (R)-Methylmalonyl-CoA. (R)-Methylmalonyl-CoA <=> (S)-Methylmalonyl-CoA (R02765, EC 5.1.99.1). Catalysed by methylmalonyl-CoA/ethylmalonyl-CoA epimerase: mce (SOO65_05585).
3) (R)-Methylmalonyl-CoA <=> Succinyl-CoA (R00833, EC 5.4.99.2). Catalysed by methylmalonyl-CoA mutase: scpA (SOO65_14875), SOO65_14880.

## Reaction sequence 65 (genes listed for only part of it)
1) UDP-N-acetyl-alpha-D-glucosamine <=> UDP-N-acetyl-2-amino-2-deoxy-D-glucuronate. UDP-N-acetyl-alpha-D-glucosamine + 2 NAD+ + H2O <=> UDP-N-acetyl-2-amino-2-deoxy-D-glucuronate + 2 NADH + 2 H+ (R00421, EC 1.1.1.136). Catalysed by UDP-N-acetyl-D-glucosamine/UDP-N-acetyl-D-galactosamine dehydrogenase: SOO65_03560.
2) UDP-N-acetyl-2-amino-2-deoxy-D-glucuronate <=> UDP-N-acetyl-D-galactosaminuronic acid. Reaction R08706. No gene is listed for this step.
3) From the substrate of step 1: UDP-N-acetyl-alpha-D-glucosamine <=> UDP-N-acetyl-D-galactosamine. Reaction R00418. No gene is listed for this step.
4) UDP-N-acetyl-D-galactosamine <=> UDP-N-acetyl-D-galactosaminuronic acid. UDP-N-acetyl-D-galactosamine + 2 NAD+ + H2O <=> UDP-N-acetyl-D-galactosaminuronic acid + 2 NADH + 2 H+ (R06894, EC 1.1.1.-). Catalysed by UDP-N-acetyl-D-glucosamine/UDP-N-acetyl-D-galactosamine dehydrogenase: SOO65_03560.

## Reaction sequence 66 (genes listed for only part of it)
1) D-Fructose 6-phosphate <=> D-Mannose 6-phosphate. D-Mannose 6-phosphate <=> D-Fructose 6-phosphate (R00772, EC 5.3.1.8). Catalysed by mannose-1-phosphate guanylyltransferase / mannose-6-phosphate isomerase: SOO65_03380.
2) D-Mannose 6-phosphate <=> D-Mannose 1-phosphate. Reaction R01818. No gene is listed for this step.
3) D-Mannose 1-phosphate <=> GDP-mannose. GTP + D-Mannose 1-phosphate <=> Diphosphate + GDP-mannose (R00885, EC 2.7.7.13). Catalysed by mannose-1-phosphate guanylyltransferase / mannose-6-phosphate isomerase: SOO65_03380.

## Further reactions
- 3-Oxopropanoate <=> 3-Hydroxypropanoate. 3-Hydroxypropanoate + NADP+ <=> 3-Oxopropanoate + NADPH + H+ (R09289, EC 1.1.1.-). Catalysed by 3-hydroxy acid dehydrogenase / malonic semialdehyde reductase: SOO65_11585.
- 3-Hydroxypropionyl-CoA <=> Propenoyl-CoA. 3-Hydroxypropionyl-CoA <=> Propenoyl-CoA + H2O (R03045, EC 4.2.1.17). Catalysed by enoyl-CoA hydratase: SOO65_06020; 3-hydroxyacyl-CoA dehydrogenase / enoyl-CoA hydratase / 3-hydroxybutyryl-CoA epimerase: SOO65_13185; 3-hydroxyacyl-CoA dehydrogenase / enoyl-CoA hydratase / 3-hydroxybutyryl-CoA epimerase / enoyl-CoA isomerase: fadB.
- 4-Hydroxy-2-oxopentanoate <=> Pyruvate + Acetaldehyde. Acetaldehyde + Pyruvate <=> 4-Hydroxy-2-oxopentanoate (R00750, EC 4.1.3.39). Catalysed by 4-hydroxy 2-oxovalerate aldolase: SOO65_03580.
- 3-Oxo-OPC8-CoA <=> OPC6-CoA. OPC6-CoA + Acetyl-CoA <=> CoA + 3-Oxo-OPC8-CoA (R07891, EC 2.3.1.16). Catalysed by acetyl-CoA acyltransferase: fadA, SOO65_13190.
- 3-Oxo-OPC6-CoA <=> OPC4-CoA. OPC4-CoA + Acetyl-CoA <=> CoA + 3-Oxo-OPC6-CoA (R07895, EC 2.3.1.16). Catalysed by acetyl-CoA acyltransferase: fadA, SOO65_13190.
- 3-Oxo-OPC4-CoA <=> (+)-7-Isojasmonic acid CoA. (+)-7-Isojasmonic acid CoA + Acetyl-CoA <=> CoA + 3-Oxo-OPC4-CoA (R07899, EC 2.3.1.16). Catalysed by acetyl-CoA acyltransferase: fadA, SOO65_13190.
- (2S)-Ethylmalonyl-CoA <=> (2R)-Ethylmalonyl-CoA (R09979, EC 5.1.99.1). Catalysed by methylmalonyl-CoA/ethylmalonyl-CoA epimerase: mce.
- 2-Oxoglutarate <=> L-Glutamate. L-Glutamate + NADP+ + H2O <=> 2-Oxoglutarate + Ammonia + NADPH + H+ (R00248, EC 1.4.1.3). Catalysed by glutamate dehydrogenase (NAD(P)+): SOO65_20145.
- D-Erythrose 4-phosphate + Glycerone phosphate <=> Sedoheptulose 1,7-bisphosphate. Sedoheptulose 1,7-bisphosphate <=> Glycerone phosphate + D-Erythrose 4-phosphate (R01829, EC 4.1.2.13). Catalysed by fructose-bisphosphate aldolase, class II: fbaA.
- 1-(5'-Phosphoribosyl)-5-amino-4-(N-succinocarboxamide)-imidazole <=> 1-(5'-Phosphoribosyl)-5-amino-4-imidazolecarboxamide. 1-(5'-Phosphoribosyl)-5-amino-4-(N-succinocarboxamide)-imidazole <=> Fumarate + 1-(5'-Phosphoribosyl)-5-amino-4-imidazolecarboxamide (R04559, EC 4.3.2.2). Catalysed by adenylosuccinate lyase: purB.
- N-(5'-Phospho-D-1'-ribulosylformimino)-5-amino-1-(5''-phospho-D-ribosyl)-4-imidazolecarboxamide <=> D-erythro-1-(Imidazol-4-yl)glycerol 3-phosphate. N-(5'-Phospho-D-1'-ribulosylformimino)-5-amino-1-(5''-phospho-D-ribosyl)-4-imidazolecarboxamide + L-Glutamine <=> D-erythro-1-(Imidazol-4-yl)glycerol 3-phosphate + 1-(5'-Phosphoribosyl)-5-amino-4-imidazolecarboxamide + L-Glutamate (R04558, EC 4.3.2.10). Catalysed by imidazole glycerol-phosphate synthase subunit HisF: SOO65_03670; imidazole glycerol-phosphate synthase subunit HisH: hisH (SOO65_03665).
- 3-(Imidazol-4-yl)-2-oxopropyl phosphate <=> L-Histidinol phosphate. L-Histidinol phosphate + 2-Oxoglutarate <=> 3-(Imidazol-4-yl)-2-oxopropyl phosphate + L-Glutamate (R03243, EC 2.6.1.9). Catalysed by histidinol-phosphate aminotransferase: hisC (SOO65_02985).
- alpha-D-Glucose 6-phosphate <=> beta-D-Glucose 6-phosphate (R02739, EC 5.3.1.9). Catalysed by glucose-6-phosphate isomerase: SOO65_17400.
- 2-Phosphoglycolate <=> Glycolate. 2-Phosphoglycolate + H2O <=> Glycolate + Orthophosphate (R01334, EC 3.1.3.18). Catalysed by phosphoglycolate phosphatase: SOO65_13840.
- Uridine <=> alpha-D-Ribose 1-phosphate. Uridine + Orthophosphate <=> Uracil + alpha-D-Ribose 1-phosphate (R01876, EC 2.4.2.2). Catalysed by pyrimidine-nucleoside phosphorylase: SOO65_17235.
- 2-Polyprenyl-6-hydroxyphenol <=> 2-Polyprenyl-6-methoxyphenol. 2-Polyprenyl-6-hydroxyphenol + S-Adenosyl-L-methionine <=> 2-Polyprenyl-6-methoxyphenol + S-Adenosyl-L-homocysteine (R08769, EC 2.1.1.222). Catalysed by 2-polyprenyl-6-hydroxyphenyl methylase / 3-demethylubiquinone-9 3-methyltransferase: ubiG (SOO65_15285).
- 2-Methoxy-6-all-trans-polyprenyl-1,4-benzoquinol <=> 5-Methoxy-2-methyl-3-(all-trans-polyprenyl)benzene-1,4-diol. S-Adenosyl-L-methionine + 2-Methoxy-6-all-trans-polyprenyl-1,4-benzoquinol <=> S-Adenosyl-L-homocysteine + 5-Methoxy-2-methyl-3-(all-trans-polyprenyl)benzene-1,4-diol (R09737, EC 2.1.1.201). Catalysed by demethylmenaquinone methyltransferase / 2-methoxy-6-polyprenyl-1,4-benzoquinol methylase: SOO65_13765.
- 3-Demethylubiquinol <=> Ubiquinol. S-Adenosyl-L-methionine + 3-Demethylubiquinol <=> S-Adenosyl-L-homocysteine + Ubiquinol (R12657, EC 2.1.1.64). Catalysed by 2-polyprenyl-6-hydroxyphenyl methylase / 3-demethylubiquinone-9 3-methyltransferase: ubiG.
- L-Homocysteine <=> L-Methionine. 5-Methyltetrahydrofolate + L-Homocysteine <=> Tetrahydrofolate + L-Methionine (R00946, EC 2.1.1.13). Catalysed by 5-methyltetrahydrofolate--homocysteine methyltransferase: metH (SOO65_03430).
- Cob(II)yrinate a,c diamide <=> Adenosyl cobyrinate a,c diamide. 2 ATP + 2 Cob(II)yrinate a,c diamide + [Reduced NADPH---hemoprotein reductase] <=> 2 Triphosphate + 2 Adenosyl cobyrinate a,c diamide + [Oxidized NADPH---hemoprotein reductase] (R12184, EC 2.5.1.17). Catalysed by cob(I)alamin adenosyltransferase: SOO65_00970.
- Coproporphyrinogen III <=> Coproporphyrin III. Coproporphyrinogen III + 3 Oxygen <=> Coproporphyrin III + 3 Hydrogen peroxide (R04178, EC 1.3.3.15). Catalysed by protoporphyrinogen/coproporphyrinogen III oxidase: SOO65_05250.
- Anthraniloyl-CoA <=> 2-Methylquinolin-4-ol. Anthraniloyl-CoA + 2 Malonyl-CoA <=> 2-Methylquinolin-4-ol + 3 CO2 + 3 CoA (R12049, EC 2.3.1.-). Catalysed by acyl carrier protein: acpP (SOO65_05145), SOO65_11650.
- Acetate <=> Acetyl-CoA. ATP + Acetate + CoA <=> AMP + Diphosphate + Acetyl-CoA (R00235, EC 6.2.1.1). Catalysed by acetyl-CoA synthetase: SOO65_12500, acs (SOO65_17535).
- 5,10-Methylenetetrahydrofolate <=> 5-Methyltetrahydrofolate. 5-Methyltetrahydrofolate + NAD+ <=> 5,10-Methylenetetrahydrofolate + NADH + H+ (R07168, EC 1.5.1.54). Catalysed by methylenetetrahydrofolate reductase (NADH): metF (SOO65_03425).
- Thiamin monophosphate <=> Thiamine. Thiamin monophosphate + H2O <=> Thiamine + Orthophosphate (R02135, EC 3.1.3.100). Catalysed by ribosome biogenesis GTPase / thiamine phosphate phosphatase: rsgA (SOO65_16095).
- Thiamine <=> Thiamin diphosphate. ATP + Thiamine <=> AMP + Thiamin diphosphate (R00619, EC 2.7.6.2). Catalysed by thiamine pyrophosphokinase: SOO65_11910.
- 2-trans,6-trans-Farnesal <=> Farnesoic acid. 2-trans,6-trans-Farnesal + NAD+ + H2O <=> Farnesoic acid + NADH + H+ (R08146, EC 1.2.1.3). Catalysed by aldehyde dehydrogenase (NAD+): SOO65_04665.
- 5-Hydroxyisourate <=> 5-Hydroxy-2-oxo-4-ureido-2,5-dihydro-1H-imidazole-5-carboxylate. 5-Hydroxyisourate + H2O <=> 5-Hydroxy-2-oxo-4-ureido-2,5-dihydro-1H-imidazole-5-carboxylate (R06601, EC 3.5.2.17). Catalysed by 5-hydroxyisourate hydrolase: uraH (SOO65_07300), uraH (SOO65_13385).
- L-Threonine <=> 2-Oxobutanoate. L-Threonine <=> 2-Oxobutanoate + Ammonia (R00996, EC 4.3.1.19). Catalysed by threonine dehydratase: ilvA (SOO65_14145).
- L-Cystathionine <=> L-Cysteine. L-Cystathionine + H2O <=> L-Cysteine + Ammonia + 2-Oxobutanoate (R01001, EC 4.4.1.1). Catalysed by cystathionine gamma-lyase: SOO65_04355.
- 7,8-Dihydroneopterin 3'-triphosphate <=> 6-Pyruvoyltetrahydropterin. 7,8-Dihydroneopterin 3'-triphosphate <=> 6-Pyruvoyltetrahydropterin + Triphosphate (R04286, EC 4.2.3.12). Catalysed by 6-pyruvoyltetrahydropterin/6-carboxytetrahydropterin synthase: SOO65_06160, SOO65_10065.
- Ammonia <=> L-Glutamine. ATP + L-Glutamate + Ammonia <=> ADP + Orthophosphate + L-Glutamine (R00253, EC 6.3.1.2). Catalysed by glutamine synthetase: SOO65_14995.
- Chorismate <=> Anthranilate. Chorismate + Ammonia <=> Anthranilate + Pyruvate + H2O (R00985, EC 4.1.3.27). Catalysed by anthranilate synthase component II: SOO65_13685.
- Chorismate <=> Anthranilate. Chorismate + L-Glutamine <=> Anthranilate + Pyruvate + L-Glutamate (R00986, EC 4.1.3.27). Catalysed by anthranilate synthase component II: SOO65_13685.
- (2R)-3-Sulfolactate <=> 3-Sulfopyruvate. (2R)-3-Sulfolactate + NAD+ <=> 3-Sulfopyruvate + NADH + H+ (R07136, EC 1.1.1.37). Catalysed by malate dehydrogenase: SOO65_06500.
- L-Arginine <=> L-Ornithine + Urea. L-Arginine + H2O <=> L-Ornithine + Urea (R00551, EC 3.5.3.1). Catalysed by arginase: rocF (SOO65_15650).
- L-Tyrosine <=> 3-(4-Hydroxyphenyl)pyruvate. L-Tyrosine + 2-Oxoglutarate <=> 3-(4-Hydroxyphenyl)pyruvate + L-Glutamate (R00734, EC 2.6.1.1, 2.6.1.9). Catalysed by aspartate aminotransferase: SOO65_17030, SOO65_19340; histidinol-phosphate aminotransferase: hisC.
- Homogentisate <=> 4-Maleylacetoacetate. Homogentisate + Oxygen <=> 4-Maleylacetoacetate (R02519, EC 1.13.11.5). Catalysed by homogentisate 1,2-dioxygenase: SOO65_02975.
- Propanoyl-CoA <=> Propenoyl-CoA. Electron-transferring flavoprotein + Propanoyl-CoA <=> Reduced electron-transferring flavoprotein + Propenoyl-CoA (R04432, EC 1.3.8.1). Catalysed by butyryl-CoA dehydrogenase: SOO65_17485.
- 3-Oxopropanoate <=> Acetyl-CoA. 3-Oxopropanoate + CoA + NAD+ <=> Acetyl-CoA + CO2 + NADH + H+ (R00705, EC 1.2.1.18, 1.2.1.27). Catalysed by malonate-semialdehyde dehydrogenase (acetylating) / methylmalonate-semialdehyde dehydrogenase: SOO65_09000.
- 3-Oxopropanoate <=> Acetyl-CoA. 3-Oxopropanoate + CoA + NADP+ <=> Acetyl-CoA + CO2 + NADPH + H+ (R00706, EC 1.2.1.18). Catalysed by malonate-semialdehyde dehydrogenase (acetylating) / methylmalonate-semialdehyde dehydrogenase: SOO65_09000.
- L-Serine <=> Pyruvate. L-Serine <=> Pyruvate + Ammonia (R00220, EC 4.3.1.19). Catalysed by threonine dehydratase: ilvA.
- 3-Aminopropanal <=> beta-Alanine. 3-Aminopropanal + NAD+ + H2O <=> beta-Alanine + NADH + H+ (R00904, EC 1.2.1.3). Catalysed by aldehyde dehydrogenase (NAD+): SOO65_04665.
- L-Histidine <=> Hercynine. L-Histidine + 3 S-Adenosyl-L-methionine + H+ <=> Hercynine + 3 S-Adenosyl-L-homocysteine (R01169, EC 2.1.1.44). Catalysed by L-histidine Nalpha-methyltransferase: egtD (SOO65_15840).
- 1D-myo-Inositol 3-phosphate <=> myo-Inositol. 1D-myo-Inositol 3-phosphate + H2O <=> myo-Inositol + Orthophosphate (R01187, EC 3.1.3.25). Catalysed by myo-inositol-1(or 4)-monophosphatase: SOO65_01995, SOO65_18145.
- N4-Acetylaminobutanal <=> 4-Acetamidobutanoate. N4-Acetylaminobutanal + NAD+ + H2O <=> 4-Acetamidobutanoate + NADH + H+ (R05050, EC 1.2.1.3). Catalysed by aldehyde dehydrogenase (NAD+): SOO65_04665.
- 1-Acyl-sn-glycerol 3-phosphate <=> Phosphatidate. Phosphatidate + CoA <=> 1-Acyl-sn-glycerol 3-phosphate + Acyl-CoA (R02241, EC 2.3.1.51). Catalysed by 1-acyl-sn-glycerol-3-phosphate acyltransferase: SOO65_06135, SOO65_15655.
- 2,5-Dioxopentanoate <=> 2-Oxoglutarate. 2,5-Dioxopentanoate + NADP+ + H2O <=> 2-Oxoglutarate + NADPH + H+ (R00264, EC 1.2.1.3). Catalysed by aldehyde dehydrogenase (NAD+): SOO65_04665.
- (S)-1-Pyrroline-5-carboxylate <=> L-Proline. L-Proline + NAD+ <=> (S)-1-Pyrroline-5-carboxylate + NADH + H+ (R01248, EC 1.5.1.2). Catalysed by pyrroline-5-carboxylate reductase: SOO65_11955.
- 3-(Methylthio)propanoyl-CoA <=> 3-(Methylthio)acryloyl-CoA. 3-(Methylthio)propanoyl-CoA + Acceptor <=> 3-(Methylthio)acryloyl-CoA + Reduced acceptor (R11130, EC 1.3.99.41). Catalysed by 3-(methylsulfanyl)propanoyl-CoA dehydrogenase: SOO65_04215.
- N-Acetylmuramate <=> N-Acetylmuramic acid alpha-1-phosphate. N-Acetylmuramate + ATP <=> N-Acetylmuramic acid alpha-1-phosphate + ADP (R11024, EC 2.7.1.221). Catalysed by N-acetylmuramate 1-kinase: SOO65_01060.
- Phenylpyruvate <=> L-Phenylalanine. L-Phenylalanine + 2-Oxoglutarate <=> Phenylpyruvate + L-Glutamate (R00694, EC 2.6.1.1, 2.6.1.9). Catalysed by aspartate aminotransferase: SOO65_17030, SOO65_19340; histidinol-phosphate aminotransferase: hisC.
- 1-Acylglycerol <=> Glycerol. 1-Acylglycerol + H2O <=> Glycerol + Fatty acid (R01351, EC 3.1.1.23). Catalysed by acylglycerol lipase: SOO65_16580.
- Nitrite <=> Ammonia. Ammonia + 2 H2O + 6 Ferricytochrome c <=> Nitrite + 6 Ferrocytochrome c + 6 H+ (R05712, EC 1.7.2.2). Catalysed by nitrite reductase (cytochrome c-552): SOO65_12900.
- D-Glucose 1-phosphate <=> D-Glucose 6-phosphate (R08639, EC 5.4.2.2). Catalysed by phosphoglucomutase: SOO65_17925.
- Hexadecanoic acid <=> Palmitoyl-CoA. ATP + Hexadecanoic acid + CoA <=> AMP + Palmitoyl-CoA + Diphosphate (R01280, EC 6.2.1.3). Catalysed by long-chain-fatty-acid---CoA ligase: SOO65_02245, SOO65_12125.
- Ubiquinone + NADH + H+ => Ubiquinol + NAD+. Ubiquinone + NADH + H+ + 4 H+ <=> Ubiquinol + NAD+ + 4 H+ (R11945, EC 7.1.1.2). Catalysed by NADH-quinone oxidoreductase subunit A: SOO65_01505, SOO65_05325; NADH-quinone oxidoreductase subunit B: nuoB (SOO65_05330), nuoB (SOO65_16300); NADH-quinone oxidoreductase subunit C: SOO65_05335, SOO65_16295; NADH-quinone oxidoreductase subunit D: nuoD (SOO65_05340), SOO65_16290; NADH-quinone oxidoreductase subunit E: nuoE (SOO65_05345); NADH-quinone oxidoreductase subunit F: nuoF (SOO65_05350); NADH-quinone oxidoreductase subunit G: SOO65_05355; NADH-quinone oxidoreductase subunit H: nuoH (SOO65_01510), nuoH (SOO65_05360); NADH-quinone oxidoreductase subunit I: SOO65_00980, SOO65_05365, SOO65_16285; NADH-quinone oxidoreductase subunit J: SOO65_01515, SOO65_05370; NADH-quinone oxidoreductase subunit K: nuoK (SOO65_01520), nuoK (SOO65_05375); NADH-quinone oxidoreductase subunit L: nuoL (SOO65_01525), nuoL (SOO65_05380); NADH-quinone oxidoreductase subunit M: SOO65_01530, SOO65_05385; NADH-quinone oxidoreductase subunit N: SOO65_01535, SOO65_05390; NADH-quinone oxidoreductase subunit C/D: SOO65_05485.
- D-Ribose 5-phosphate <=> 5-Phospho-alpha-D-ribose 1-diphosphate. ATP + D-Ribose 5-phosphate <=> AMP + 5-Phospho-alpha-D-ribose 1-diphosphate (R01049, EC 2.7.6.1). Catalysed by ribose-phosphate pyrophosphokinase: SOO65_01185.
- Plastoquinol + Oxidized plastocyanin => Plastoquinone + Reduced plastocyanin. Plastoquinol + 2 Oxidized plastocyanin + 2 H+ <=> Plastoquinone + 2 Reduced plastocyanin + 4 H+ (R03817, EC 7.1.1.6). Catalysed by cytochrome b6-f complex iron-sulfur subunit: SOO65_02540.
- 2-Oxoadipate <=> Glutaryl-CoA. 2-Oxoadipate + CoA + NAD+ <=> Glutaryl-CoA + CO2 + NADH + H+ (R01933, EC 1.2.1.-). Catalysed by dihydrolipoyl dehydrogenase: lpdA; 2-oxoglutarate dehydrogenase E2 component (dihydrolipoamide succinyltransferase): odhB, SOO65_15355.
- Malonyl-[acyl-carrier protein] + Hexadecanoyl-[acp] <=> 3-Oxostearoyl-[acp]. Hexadecanoyl-[acp] + Malonyl-[acyl-carrier protein] <=> 3-Oxostearoyl-[acp] + Acyl-carrier protein + CO2 (R07762, EC 2.3.1.179). Catalysed by 3-oxoacyl-[acyl-carrier-protein] synthase II: fabF, SOO65_11645.
- 3-Oxostearoyl-[acp] <=> (3R)-3-Hydroxyoctadecanoyl-[acyl-carrier protein]. 3-Oxostearoyl-[acp] + NADPH + H+ <=> (3R)-3-Hydroxyoctadecanoyl-[acyl-carrier protein] + NADP+ (R07763, EC 1.1.1.100). Catalysed by 3-oxoacyl-[acyl-carrier protein] reductase: fabG.
- (3R)-3-Hydroxyoctadecanoyl-[acyl-carrier protein] <=> (2E)-Octadecenoyl-[acp]. (3R)-3-Hydroxyoctadecanoyl-[acyl-carrier protein] <=> (2E)-Octadecenoyl-[acp] + H2O (R07764, EC 2.3.1.-, 4.2.1.-). Catalysed by 3-hydroxyacyl-[acyl-carrier-protein] dehydratase: SOO65_11695, SOO65_18445.
- (2E)-Octadecenoyl-[acp] <=> Octadecanoyl-[acyl-carrier protein]. (2E)-Octadecenoyl-[acp] + NADH + H+ <=> Octadecanoyl-[acyl-carrier protein] + NAD+ (R07765, EC 1.3.1.9). Catalysed by enoyl-[acyl-carrier protein] reductase I: SOO65_03090, SOO65_11690; enoyl-[acyl-carrier protein] reductase II: SOO65_12160.
- Octanoic acid <=> [Lipoyl-carrier protein E2]-N6-octanoyl-L-lysine. ATP + Octanoic acid + Lipoyl-carrier protein E2 <=> [Lipoyl-carrier protein E2]-N6-octanoyl-L-lysine + AMP + Diphosphate (R12429, EC 6.3.1.20). Catalysed by lipoate---protein ligase: SOO65_11230.
- Retinol <=> Retinal. Retinol + NAD+ <=> Retinal + NADH + H+ (R02124, EC 1.1.1.1). Catalysed by S-(hydroxymethyl)glutathione dehydrogenase / alcohol dehydrogenase: SOO65_11130, SOO65_12455.
- Pantetheine 4'-phosphate <=> Dephospho-CoA. Dephospho-CoA + H2O <=> Pantetheine 4'-phosphate + AMP (R03036, EC 3.6.1.9). Catalysed by nucleoside triphosphate diphosphatase: mazG (SOO65_18505).
- Acetoacetyl-CoA <=> Acetoacetate. Succinyl-CoA + Acetoacetate <=> Succinate + Acetoacetyl-CoA (R00410, EC 2.8.3.5). Catalysed by 3-oxoacid CoA-transferase subunit A: SOO65_10355; 3-oxoacid CoA-transferase subunit B: SOO65_10350.
- Acetoacetyl-CoA <=> (S)-3-Hydroxybutanoyl-CoA. (S)-3-Hydroxybutanoyl-CoA + NADP+ <=> Acetoacetyl-CoA + NADPH + H+ (R01976, EC 1.1.1.157). Catalysed by 3-hydroxybutyryl-CoA dehydrogenase: SOO65_06000, SOO65_17495.
- (S)-3-Hydroxybutanoyl-CoA <=> (R)-3-Hydroxybutanoyl-CoA (R03276, EC 5.1.2.3). Catalysed by 3-hydroxyacyl-CoA dehydrogenase / enoyl-CoA hydratase / 3-hydroxybutyryl-CoA epimerase: SOO65_13185; 3-hydroxyacyl-CoA dehydrogenase / enoyl-CoA hydratase / 3-hydroxybutyryl-CoA epimerase / enoyl-CoA isomerase: fadB.
- 3-Oxopropanoate <=> beta-Alanine. beta-Alanine + 2-Oxoglutarate <=> 3-Oxopropanoate + L-Glutamate (R00908, EC 2.6.1.55). Catalysed by taurine---2-oxoglutarate transaminase: SOO65_07105, SOO65_20260.
- Propanoyl-CoA <=> 2-Methylacetoacetyl-CoA. Propanoyl-CoA + Acetyl-CoA <=> CoA + 2-Methylacetoacetyl-CoA (R00927, EC 2.3.1.16). Catalysed by acetyl-CoA acyltransferase: fadA, SOO65_13190.
- 2,5-Dichloro-4-oxohex-2-enedioate <=> 2,5-Dichloro-carboxymethylenebut-2-en-4-olide. 2,5-Dichloro-carboxymethylenebut-2-en-4-olide + H2O <=> 2,5-Dichloro-4-oxohex-2-enedioate (R06835, EC 3.1.1.45). Catalysed by carboxymethylenebutenolidase: SOO65_19285.
- L-Glutamate <=> L-Glutamine. L-Glutamine + H2O <=> L-Glutamate + Ammonia (R00256, EC 3.5.1.2, 6.3.5.5). Catalysed by glutaminase: glsA (SOO65_08600), glsA (SOO65_16455); carbamoyl-phosphate synthase large subunit: carB; carbamoyl-phosphate synthase small subunit: SOO65_05920.
- L-Glutamate <=> D-Glutamate (R00260, EC 5.1.1.3). Catalysed by glutamate racemase: murI (SOO65_15980).
- L-Glutamate <=> (S)-1-Pyrroline-5-carboxylate. (S)-1-Pyrroline-5-carboxylate + NAD+ + 2 H2O <=> L-Glutamate + NADH + H+ (R00707, EC 1.2.1.88). Catalysed by RHH-type transcriptional regulator, proline utilization regulon repressor / proline dehydrogenase / delta 1-pyrroline-5-carboxylate dehydrogenase: SOO65_11950.
- 2-Oxoglutarate <=> L-Glutamate. L-Glutamate + NAD+ + H2O <=> 2-Oxoglutarate + Ammonia + NADH + H+ (R00243, EC 1.4.1.3). Catalysed by glutamate dehydrogenase (NAD(P)+): SOO65_20145.
- (4R)-4-Hydroxy-2-oxoglutarate <=> L-erythro-4-Hydroxyglutamate. L-erythro-4-Hydroxyglutamate + 2-Oxoglutarate <=> (4R)-4-Hydroxy-2-oxoglutarate + L-Glutamate (R05052, EC 2.6.1.1). Catalysed by aspartate aminotransferase: SOO65_17030, SOO65_19340.
- L-erythro-4-Hydroxyglutamate <=> L-1-Pyrroline-3-hydroxy-5-carboxylate. L-1-Pyrroline-3-hydroxy-5-carboxylate + NAD+ + 2 H2O <=> L-erythro-4-Hydroxyglutamate + NADH + H+ (R04444, EC 1.2.1.88). Catalysed by RHH-type transcriptional regulator, proline utilization regulon repressor / proline dehydrogenase / delta 1-pyrroline-5-carboxylate dehydrogenase: SOO65_11950.
- L-erythro-4-Hydroxyglutamate <=> L-1-Pyrroline-3-hydroxy-5-carboxylate. L-1-Pyrroline-3-hydroxy-5-carboxylate + NADP+ + 2 H2O <=> L-erythro-4-Hydroxyglutamate + NADPH + H+ (R04445, EC 1.2.1.88). Catalysed by RHH-type transcriptional regulator, proline utilization regulon repressor / proline dehydrogenase / delta 1-pyrroline-5-carboxylate dehydrogenase: SOO65_11950.
- L-erythro-4-Hydroxyglutamate <=> L-4-Hydroxyglutamate semialdehyde. L-erythro-4-Hydroxyglutamate + NADH + H+ <=> L-4-Hydroxyglutamate semialdehyde + NAD+ + H2O (R05051, EC 1.2.1.88). Catalysed by RHH-type transcriptional regulator, proline utilization regulon repressor / proline dehydrogenase / delta 1-pyrroline-5-carboxylate dehydrogenase: SOO65_11950.
- L-Aspartate <=> N-Acetyl-L-aspartate. N-Acetyl-L-aspartate + H2O <=> Acetate + L-Aspartate (R00488, EC 3.5.1.15). Catalysed by aspartoacylase: SOO65_11495.
- Acetate <=> Acetyl adenylate. ATP + Acetate <=> Diphosphate + Acetyl adenylate (R00316, EC 6.2.1.1). Catalysed by acetyl-CoA synthetase: SOO65_12500, acs.
- Acetyl adenylate <=> Acetyl-CoA. Acetyl adenylate + CoA <=> AMP + Acetyl-CoA (R00236, EC 6.2.1.1). Catalysed by acetyl-CoA synthetase: SOO65_12500, acs.
- Acetaldehyde <=> Acetate. Acetaldehyde + NAD+ + H2O <=> Acetate + NADH + H+ (R00710, EC 1.2.1.3). Catalysed by aldehyde dehydrogenase (NAD+): SOO65_04665.
- alpha-D-Ribose 1,2-cyclic phosphate 5-phosphate <=> D-Ribose 1,5-bisphosphate. alpha-D-Ribose 1,2-cyclic phosphate 5-phosphate + H2O <=> D-Ribose 1,5-bisphosphate (R10205, EC 3.1.4.55). Catalysed by phosphoribosyl 1,2-cyclic phosphate phosphodiesterase: SOO65_05610.
- Pyruvate <=> (R)-Lactate. (R)-Lactate + 2 Ferricytochrome c <=> Pyruvate + 2 Ferrocytochrome c + 2 H+ (R00197, EC 1.1.2.4). Catalysed by D-lactate dehydrogenase (cytochrome): SOO65_10375.
- Acetyl phosphate <=> Acetate. Acetyl phosphate + H2O <=> Acetate + Orthophosphate (R00317, EC 3.6.1.7). Catalysed by acylphosphatase: SOO65_10830.
- Pyruvate <=> Acetyl-CoA. Pyruvate + CoA + NAD+ <=> Acetyl-CoA + CO2 + NADH + H+ (R00209, EC 1.2.1.104). Catalysed by dihydrolipoyl dehydrogenase: lpdA.
- Pyruvate <=> (R)-Lactate. (R)-Lactate + NAD+ <=> Pyruvate + NADH + H+ (R00704, EC 1.1.1.28). Catalysed by D-lactate dehydrogenase: SOO65_07355.
- Pyruvate <=> L-Cysteine. L-Cysteine + H2O <=> Hydrogen sulfide + Pyruvate + Ammonia (R00782, EC 4.4.1.1). Catalysed by cystathionine gamma-lyase: SOO65_04355.
- L-Cystine <=> Thiocysteine. L-Cystine + H2O <=> Pyruvate + Ammonia + Thiocysteine (R02408, EC 4.4.1.1). Catalysed by cystathionine gamma-lyase: SOO65_04355.
- L-Cysteate <=> 3-Sulfopyruvate. L-Cysteate + 2-Oxoglutarate <=> 3-Sulfopyruvate + L-Glutamate (R02433, EC 2.6.1.1). Catalysed by aspartate aminotransferase: SOO65_17030, SOO65_19340.
- D-Alanine <=> D-Alanyl-D-alanine. ATP + 2 D-Alanine <=> ADP + Orthophosphate + D-Alanyl-D-alanine (R01150, EC 6.3.2.4). Catalysed by D-alanine-D-alanine ligase: SOO65_06085.

This pathway is Metabolic pathways - Peredibacter starrii.
KEGG pathway psti01100
